Path2Models BMID000000141907: Purine metabolism
Organism: Caldilinea aerophila (strain DSM 14535 / JCM 11387 / NBRC 104270 / STL-6-O1)
83 reactions and 57 genes.
The model assigns no subsystems; reactions are grouped by the KEGG pathway of their KEGG reaction, so a group may be only a fragment of its pathway. Arrows are two-way because the pipeline did not curate directions.

1. ATP:pyruvate 2-O-phosphotransferase (MNXR4545_i), EC 2.7.1.40
   pyruvate + ATP <-> H(+) + ADP + phosphoenolpyruvate  (intracellular)
   Genes: CLDAP_02900 or CLDAP_08620 or CLDAP_12240 or CLDAP_17460

2. GTP:pyruvate 2-O-phosphotransferase (MNXR59149_i), EC 2.7.1.40
   H(+) + pyruvate + GTP <-> H(+) + GDP(2-) + phosphoenolpyruvate  (intracellular)
   Genes: CLDAP_02900 or CLDAP_08620

3. 2'-Deoxyguanosine 5'-diphosphate:oxidized-thioredoxin 2'-oxidoreductase (MNXR55888_i), EC 1.17.4.1
   thioredoxin + GDP(2-) <-> thioredoxin disulfide + H2O + dGDP  (intracellular)
   Genes: CLDAP_38000 or CLDAP_39690

4. ATP:dGMP phosphotransferase (MNXR55214_i), EC 2.7.4.12, 2.7.4.8
   dGDP + ADP <-> ATP + dGMP(2-)  (intracellular)
   Genes: CLDAP_06860

5. 2'-Deoxyguanosine 5'-monophosphate phosphohydrolase (MNXR3881_i), EC 3.1.3.2, 3.1.3.31, 3.1.3.5, 3.1.3.6, 3.6.1.11
   H2O + dGMP(2-) <-> 2'-deoxyguanosine + phosphate  (intracellular)
   Genes: CLDAP_15360

6. Deoxyguanosine:orthophosphate ribosyltransferase (MNXR4525_i), EC 2.4.2.1, 2.4.2.4
   guanine + 2-deoxy-alpha-D-ribose 1-phosphate(2-) <-> 2'-deoxyguanosine + phosphate  (intracellular)
   Genes: CLDAP_09010

7. dGTP triphosphohydrolase (MNXR3905_i), EC 3.1.5.1
   H2O + dGTP(3-) <-> H(+) + triphosphate(4-) + 2'-deoxyguanosine  (intracellular)
   Genes: CLDAP_39620

8. ATP:deoxyguanosine 5'-phosphotransferase (MNXR1527_i), EC 2.7.1.113, 2.7.1.74
   H(+) + dGMP(2-) + ADP <-> ATP + 2'-deoxyguanosine  (intracellular)
   Genes: CLDAP_15360

9. 2'-Deoxyguanosine 5'-triphosphate diphosphohydrolase (MNXR3894_i), EC 3.5.4.25, 3.6.1.-, 3.6.1.19, 3.6.1.23, 3.6.1.55, 3.6.1.56
   H2O + dGTP(3-) <-> H(+) + diphosphate(3-) + dGMP(2-)  (intracellular)
   Genes: CLDAP_08330

10. 5-phosphoribosylamine:diphosphate phospho-alpha-D-ribosyltransferase (glutamate-amidating) (MNXR55597_i), EC 2.4.2.14
   H2O + L-glutamine zwitterion + 5-phosphoribosyl diphosphate <-> diphosphate(3-) + 5-phosphonato-D-ribosylaminium(1-) + L-glutamate  (intracellular)
   Genes: CLDAP_01380

11. Xanthosine-5'-phosphate:L-glutamine amido-ligase (AMP-forming) (MNXR32727_i), EC 6.3.4.1, 6.3.5.2
   H2O + 5'-xanthylate(2-) + ATP + L-glutamine zwitterion <-> 2 H(+) + diphosphate(3-) + GMP(3-) + AMP + L-glutamate  (intracellular)
   Genes: CLDAP_01470

12. 5'-Phosphoribosylformylglycinamide:L-glutamine amido-ligase (ADP-forming) (MNXR55855_i), EC 6.3.5.3
   H2O + ATP + L-glutamine zwitterion + N(2)-formyl-N(1)-(5-phospho-D-ribosyl)glycinamide(2-) <-> H(+) + 2-(Formamido)-N1-(5-prime-phosphoribosyl)acetamidine + ADP + L-glutamate + phosphate  (intracellular)
   Genes: CLDAP_04990 or CLDAP_05000

13. 2-(Formamido)-N1-(5-phosphoribosyl)acetamidine cyclo-ligase (ADP-forming) (MNXR55853_i), EC 6.3.3.1
   H(+) + ATP + 2-(Formamido)-N1-(5-prime-phosphoribosyl)acetamidine <-> H(+) + 5-amino-1-(5-phosphonato-D-ribosyl)imidazol-3-ium + ADP + phosphate  (intracellular)
   Genes: CLDAP_13910

14. 5-amino-1-(5-phospho-D-ribosyl)imidazole:carbon-dioxide ligase (ADP-forming) (MNXR590_i), EC 6.3.4.18
   2 H(+) + 5-carboxylatoamino-1-(5-O-phosphonato-D-ribosyl)imidazole(3-) + ADP + phosphate <-> ATP + 5-amino-1-(5-phosphonato-D-ribosyl)imidazol-3-ium + bicarbonate  (intracellular)
   Genes: CLDAP_01370

15. Xanthosine-5'-phosphate:ammonia ligase (AMP-forming) (MNXR2788_i), EC 6.3.4.1, 6.3.5.2
   2 H(+) + diphosphate(3-) + GMP(3-) + AMP <-> NH4(+) + 5'-xanthylate(2-) + ATP  (intracellular)
   Genes: CLDAP_01470

16. Deoxyadenosine aminohydrolase (MNXR1403_i), EC 3.5.4.17, 3.5.4.4
   H(+) + H2O + 2'-deoxyadenosine <-> NH4(+) + 2'-deoxyinosine  (intracellular)
   Genes: CLDAP_25200

17. Deoxyinosine:orthophosphate ribosyltransferase (MNXR4527_i), EC 2.4.2.1, 2.4.2.4
   hypoxanthine + 2-deoxy-alpha-D-ribose 1-phosphate(2-) <-> phosphate + 2'-deoxyinosine  (intracellular)
   Genes: CLDAP_09010

18. Adenosine aminohydrolase (MNXR466_i), EC 3.5.4.4
   H(+) + H2O + adenosine <-> NH4(+) + inosine  (intracellular)
   Genes: CLDAP_25200

19. Inosine 5'-monophosphate phosphohydrolase (MNXR3873_i), EC 3.1.3.1, 3.1.3.31, 3.1.3.5
   inosine + phosphate <-> IMP(2-) + H2O  (intracellular)
   Genes: CLDAP_15360

20. IMP:L-aspartate ligase (GDP-forming) (MNXR54990_i), EC 6.3.4.4
   H(+) + IMP(2-) + L-aspartate(1-) + GTP <-> 2 H(+) + GDP(2-) + N(6)-(1,2-dicarboxylatoethyl)-AMP(4-) + phosphate  (intracellular)
   Genes: CLDAP_33860

21. N6-(1,2-dicarboxyethyl)AMP AMP-lyase (fumarate-forming) (MNXR514_i), EC 4.3.2.2
   AMP + fumarate(2-) <-> N(6)-(1,2-dicarboxylatoethyl)-AMP(4-)  (intracellular)
   Genes: CLDAP_23750

22. ATP:GMP phosphotransferase (MNXR55568_i), EC 2.7.4.8
   H(+) + GMP(3-) + ATP <-> GDP(2-) + ADP  (intracellular)
   Genes: CLDAP_06860

23. polyribonucleotide:phosphate guanylyltransferase (MNXR59154_i), EC 2.7.7.8
   A 3'-phosphopolynucleotide + phosphate <-> GDP(2-) + A 3'-phosphopolynucleotide  (intracellular)
   Genes: CLDAP_01490

24. polyribonucleotide:phosphate adenylyltransferase (MNXR59152_i), EC 2.7.7.8
   A 3'-phosphopolynucleotide + phosphate <-> A 3'-phosphopolynucleotide + ADP  (intracellular)
   Genes: CLDAP_01490

25. ATP:polynucleotide adenylyltransferase (MNXR59150_i), EC 2.7.7.19, 2.7.7.48, 2.7.7.6
   ATP + A 3'-phosphopolynucleotide <-> diphosphate(3-) + A 3'-phosphopolynucleotide  (intracellular)
   Genes: CLDAP_03830 or CLDAP_38190 or CLDAP_38200

26. GTP:RNA guanylyltransferase (DNA-directed) (MNXR59156_i), EC 2.7.7.48, 2.7.7.6
   A 3'-phosphopolynucleotide + GTP <-> diphosphate(3-) + A 3'-phosphopolynucleotide  (intracellular)
   Genes: CLDAP_03830 or CLDAP_38190 or CLDAP_38200

27. Deoxyadenosine 5'-triphosphate:DNA deoxynucleotidyltransferase (DNA-directed) (MNXR14582_i), EC 2.7.7.7
   diphosphate(3-) + DNA <-> dATP + DNA  (intracellular)
   Genes: CLDAP_10040 or CLDAP_10300 or CLDAP_14880 or CLDAP_17900 or CLDAP_21320 or CLDAP_22220 or CLDAP_27620

28. ATP:dADP phosphotransferase (MNXR55765_i), EC 2.7.4.6
   ATP + dADP <-> dATP + ADP  (intracellular)
   Genes: CLDAP_08620 or CLDAP_02900

29. dATP:pyruvate 2-O-phosphotransferase (MNXR59224_i), EC 2.7.1.40
   pyruvate + dATP <-> H(+) + dADP + phosphoenolpyruvate  (intracellular)
   Genes: CLDAP_02900 or CLDAP_08620

30. 2'-Deoxyadenosine 5'-diphosphate:oxidized-thioredoxin 2'-oxidoreductase (MNXR55886_i), EC 1.17.4.1
   thioredoxin + ADP <-> thioredoxin disulfide + H2O + dADP  (intracellular)
   Genes: CLDAP_38000 or CLDAP_39690

31. ATP:dAMP phosphotransferase (MNXR55198_i), EC 2.7.4.11, 2.7.4.3
   dADP + ADP <-> ATP + dAMP  (intracellular)
   Genes: CLDAP_03890

32. 2'-Deoxyadenosine 5'-monophosphate phosphohydrolase (MNXR3879_i), EC 3.1.3.5
   H2O + dAMP <-> 2'-deoxyadenosine + phosphate  (intracellular)
   Genes: CLDAP_15360

33. Deoxyadenosine:orthophosphate ribosyltransferase (MNXR4523_i), EC 2.4.2.1, 2.4.2.4
   adenine + 2-deoxy-alpha-D-ribose 1-phosphate(2-) <-> 2'-deoxyadenosine + phosphate  (intracellular)
   Genes: CLDAP_09010

34. ATP:deoxyadenosine 5'-phosphotransferase (MNXR1405_i), EC 2.7.1.74, 2.7.1.76
   H(+) + dAMP + ADP <-> ATP + 2'-deoxyadenosine  (intracellular)
   Genes: CLDAP_15360

35. dGTP:pyruvate 2-O-phosphotransferase (MNXR59293_i), EC 2.7.1.40
   pyruvate + dGTP(3-) <-> H(+) + dGDP + phosphoenolpyruvate  (intracellular)
   Genes: CLDAP_02900 or CLDAP_08620

36. ATP:dGDP phosphotransferase (MNXR55762_i), EC 2.7.4.6
   H(+) + ATP + dGDP <-> dGTP(3-) + ADP  (intracellular)
   Genes: CLDAP_08620 or CLDAP_02900

37. Deoxyguanosine 5'-triphosphate:DNA deoxynucleotidyltransferase (DNA-directed) (MNXR14583_i), EC 2.7.7.7
   diphosphate(3-) + DNA <-> dGTP(3-) + DNA  (intracellular)
   Genes: CLDAP_10040 or CLDAP_10300 or CLDAP_14880 or CLDAP_17900 or CLDAP_21320 or CLDAP_22220 or CLDAP_27620

38. AMP:diphosphate phospho-D-ribosyltransferase (MNXR54984_i), EC 2.4.2.7, 2.4.2.8
   adenine + 5-phosphoribosyl diphosphate <-> diphosphate(3-) + AMP  (intracellular)
   Genes: CLDAP_06340

39. IMP:diphosphate phospho-D-ribosyltransferase (MNXR55640_i), EC 2.4.2.8
   hypoxanthine + 5-phosphoribosyl diphosphate <-> diphosphate(3-) + IMP(2-)  (intracellular)
   Genes: CLDAP_14680

40. IMP:NAD+ oxidoreductase (MNXR3100_i), EC 1.1.1.205
   H(+) + NADH(2-) + 5'-xanthylate(2-) <-> IMP(2-) + H2O + NAD(+)  (intracellular)
   Genes: CLDAP_02690 or CLDAP_33880

41. Inosine 5'-triphosphate pyrophosphohydrolase (MNXR3904_i), EC 3.6.1.-, 3.6.1.19, 3.6.1.8
   H2O + ITP(3-) <-> H(+) + diphosphate(3-) + IMP(2-)  (intracellular)
   Genes: CLDAP_08330

42. IMP 1,2-hydrolase (decyclizing) (MNXR3099_i), EC 2.1.2.3, 3.5.4.10
   IMP(2-) + H2O <-> 5-formamido-1-(5-phospho-D-ribosyl)imidazole-4-carboxamide(2-)  (intracellular)
   Genes: CLDAP_11210

43. 10-Formyltetrahydrofolate:5'-phosphoribosyl-5-amino-4-imidazolecarboxamide formyltransferase (MNXR588_i), EC 2.1.2.3
   10-formyltetrahydrofolate(2-) + 5-amino-1-(5-phospho-D-ribosyl)imidazole-4-carboxamide(2-) <-> 5-formamido-1-(5-phospho-D-ribosyl)imidazole-4-carboxamide(2-) + (6S)-5,6,7,8-tetrahydrofolate  (intracellular)
   Genes: CLDAP_11210 or CLDAP_13920 or CLDAP_24240

44. 5-formaminoimidazole-4-carboxamide-1-beta-D-ribofuranosyl 5'-monophosphate synthetase (MNXR589_i), EC 6.3.4.-
   ATP + 5-amino-1-(5-phospho-D-ribosyl)imidazole-4-carboxamide(2-) + formate <-> 5-formamido-1-(5-phospho-D-ribosyl)imidazole-4-carboxamide(2-) + ADP + phosphate  (intracellular)
   Genes: CLDAP_11210

45. 10-Formyltetrahydrofolate:5'-phosphoribosylglycinamide formyltransferase (MNXR2551_i), EC 2.1.2.2
   H(+) + N(2)-formyl-N(1)-(5-phospho-D-ribosyl)glycinamide(2-) + (6S)-5,6,7,8-tetrahydrofolate <-> 10-formyltetrahydrofolate(2-) + N(1)-(5-phospho-D-ribosyl)glycinamide(1-)  (intracellular)
   Genes: CLDAP_13920 or CLDAP_11210 or CLDAP_24240

46. 5-Phospho-D-ribosylamine:glycine ligase (ADP-forming) (MNXR4421_i), EC 6.3.4.13
   H(+) + N(1)-(5-phospho-D-ribosyl)glycinamide(1-) + ADP + phosphate <-> glycine + ATP + 5-phosphonato-D-ribosylaminium(1-)  (intracellular)
   Genes: CLDAP_13900

47. 5-Formiminotetrahydrofolate:glycine N-formiminotransferase (MNXR6198_i), EC 2.1.2.4
   glycine + 5-formimidoyltetrahydrofolate(2-) <-> N-formimidoylglycine zwitterion + (6S)-5,6,7,8-tetrahydrofolate  (intracellular)
   Genes: CLDAP_31470

48. 5'-Inosinate phosphoribohydrolase (MNXR56494_i), EC 3.2.2.12
   hypoxanthine + D-ribose 5-phosphate <-> IMP(2-) + H2O  (intracellular)
   Genes: CLDAP_14680

49. XMP:pyrophosphate phosphoribosyltransferase (MNXR56050_i), EC 2.4.2.22, 2.4.2.8
   9H-xanthine + 5-phosphoribosyl diphosphate <-> diphosphate(3-) + 5'-xanthylate(2-)  (intracellular)
   Genes: CLDAP_14680 or CLDAP_26300

50. GMP:diphosphate 5-phospho-alpha-D-ribosyltransferase (MNXR55611_i), EC 2.4.2.22, 2.4.2.7, 2.4.2.8
   guanine + 5-phosphoribosyl diphosphate <-> diphosphate(3-) + GMP(3-)  (intracellular)
   Genes: CLDAP_14680 or CLDAP_26300 or CLDAP_06340

51. Guanosine 5'-monophosphate phosphohydrolase (MNXR3882_i), EC 3.1.3.1, 3.1.3.2, 3.1.3.25, 3.1.3.31, 3.1.3.5, 3.1.3.6, 3.6.1.11
   guanosine + phosphate <-> GMP(3-) + H2O  (intracellular)
   Genes: CLDAP_15360

52. GTP diphosphohydrolase (diphosphate-forming) (MNXR3897_i), EC 3.5.4.25, 3.6.1.19, 3.6.1.55, 3.6.1.8, 3.6.1.9
   H2O + GTP <-> H(+) + diphosphate(3-) + GMP(3-)  (intracellular)
   Genes: CLDAP_08330

53. ATP:sulfate adenylyltransferase (MNXR4764_i), EC 2.7.7.4
   H(+) + ATP + sulfate <-> diphosphate(3-) + adenosine 5'-phosphosulfate  (intracellular)
   Genes: CLDAP_18760

54. APS:ATP adenylyltransferase (MNXR14853_i), EC 2.7.7.53
   P(1),P(4)-bis(5'-adenosyl) tetraphosphate(4-) + sulfate <-> adenosine 5'-phosphosulfate + ATP  (intracellular)
   Genes: CLDAP_24320

55. ATP:adenylylsulfate 3'-phosphotransferase (MNXR513_i), EC 2.7.1.25
   H(+) + 3'-phosphoadenosine-5'-phosphosulfate + ADP <-> adenosine 5'-phosphosulfate + ATP  (intracellular)
   Genes: CLDAP_23740

56. XTP pyrophosphohydrolase (MNXR3896_i), EC 3.6.1.-, 3.6.1.19
   H(+) + diphosphate(3-) + 5'-xanthylate(2-) <-> XTP(3-) + H2O  (intracellular)
   Genes: CLDAP_08330

57. 2'-Deoxyinosine-5'-triphosphate pyrophosphohydrolase (MNXR55792_i), EC 3.6.1.-, 3.6.1.19
   dITP + H2O <-> H(+) + diphosphate(3-) + dIMP  (intracellular)
   Genes: CLDAP_08330

58. 1-(5'-Phosphoribosyl)-5-amino-4-imidazolecarboxamide:pyrophosphate phosphoribosyltransferase (MNXR54985_i), EC 2.4.2.7
   5-phosphoribosyl diphosphate + 5-amino-4-imidazolecarboxyamide <-> diphosphate(3-) + 5-amino-1-(5-phospho-D-ribosyl)imidazole-4-carboxamide(2-)  (intracellular)
   Genes: CLDAP_06340

59. 1-(5'-Phosphoribosyl)-5-amino-4-(N-succinocarboxamide)-imidazole AMP-lyase (MNXR515_i), EC 4.3.2.2
   (2S)-2-[5-amino-1-(5-O-phosphonato-beta-D-ribosyl)imidazole-4-carboxamido]succinate <-> 5-amino-1-(5-phospho-D-ribosyl)imidazole-4-carboxamide(2-) + fumarate(2-)  (intracellular)
   Genes: CLDAP_23750

60. Xanthosine 5'-phosphate phosphohydrolase (MNXR3872_i), EC 3.1.3.5
   H2O + 5'-xanthylate(2-) <-> xanthosine + phosphate  (intracellular)
   Genes: CLDAP_15360

61. Xanthosine:orthophosphate ribosyltransferase (MNXR4528_i), EC 2.4.2.-, 2.4.2.1
   9H-xanthine + alpha-D-ribose 1-phosphate(2-) <-> xanthosine + phosphate  (intracellular)
   Genes: CLDAP_09010

62. ATP:GDP phosphotransferase (MNXR55757_i), EC 2.7.4.6, 2.7.4.8
   H(+) + GTP + ADP <-> ATP + GDP(2-)  (intracellular)
   Genes: CLDAP_08620 or CLDAP_02900

63. inosine:phosphate alpha-D-ribosyltransferase (MNXR4526_i), EC 2.4.2.1, 2.4.2.15, 2.4.2.44
   hypoxanthine + alpha-D-ribose 1-phosphate(2-) <-> inosine + phosphate  (intracellular)
   Genes: CLDAP_09010

64. Adenine aminohydrolase (MNXR473_i), EC 3.5.4.2
   H(+) + adenine + H2O <-> NH4(+) + hypoxanthine  (intracellular)
   Genes: CLDAP_18550

65. Urea amidohydrolase (MNXR5297_i), EC 3.5.1.5
   2 H(+) + urea + H2O <-> CO(2) + 2 NH4(+)  (intracellular)
   Genes: CLDAP_03160 or CLDAP_03170

66. ATP:carbamate phosphotransferase (MNXR1064_i), EC 2.7.2.2
   2 H(+) + carbamoyl phosphate(2-) + ADP <-> CO(2) + NH4(+) + ATP  (intracellular)
   Genes: CLDAP_19300

67. ATP:D-ribose-5-phosphate diphosphotransferase (MNXR55861_i), EC 2.7.6.1
   H(+) + AMP + 5-phosphoribosyl diphosphate <-> ATP + D-ribose 5-phosphate  (intracellular)
   Genes: CLDAP_08340

68. D-Ribose 1,5-phosphomutase (MNXR55844_i), EC 5.4.2.2, 5.4.2.7
   alpha-D-ribose 1-phosphate(2-) <-> D-ribose 5-phosphate  (intracellular)
   Genes: CLDAP_00370

69. ADP-ribose ribophosphohydrolase (MNXR54983_i), EC 3.6.1.-, 3.6.1.13, 3.6.1.21, 3.6.1.53
   H2O + ADP-D-ribose <-> 2 H(+) + AMP + D-ribose 5-phosphate  (intracellular)
   Genes: CLDAP_04780

70. 1-(5-Phosphoribosyl)-5-amino-4-carboxyimidazole:L-aspartate ligase (ADP-forming) (MNXR4425_i), EC 6.3.2.6
   H(+) + (2S)-2-[5-amino-1-(5-O-phosphonato-beta-D-ribosyl)imidazole-4-carboxamido]succinate + ADP + phosphate <-> ATP + L-aspartate(1-) + 5-amino-1-(5-phosphonato-D-ribosyl)imidazole-4-carboxylate  (intracellular)
   Genes: CLDAP_39520

71. 5-carboxyamino-1-(5-phospho-D-ribosyl)imidazole carboxymutase (MNXR591_i), EC 5.4.99.18
   5-amino-1-(5-phosphonato-D-ribosyl)imidazole-4-carboxylate <-> 5-carboxylatoamino-1-(5-O-phosphonato-D-ribosyl)imidazole(3-)  (intracellular)
   Genes: CLDAP_01360

72. ATP:ADP phosphatransferase (MNXR883_i), EC 2.4.2.12, 2.7.4.6, 3.6.4.10
   ATP + ADP <-> ATP + ADP  (intracellular)
   Genes: CLDAP_08620 or CLDAP_02900

73. ATP:AMP phosphotransferase (MNXR479_i), EC 2.7.4.3
   AMP + ATP <-> 2 ADP  (intracellular)
   Genes: CLDAP_03890

74. ATP:adenosine 5'-phosphotransferase (MNXR486_i), EC 2.7.1.20, 2.7.1.74
   H(+) + AMP + ADP <-> adenosine + ATP  (intracellular)
   Genes: CLDAP_17730 or CLDAP_15360

75. Adenosine 5'-monophosphate phosphohydrolase (MNXR3880_i), EC 3.1.3.1, 3.1.3.2, 3.1.3.31, 3.1.3.5, 3.1.3.6, 3.6.1.11, 3.6.1.5, 3.6.1.9
   adenosine + phosphate <-> AMP + H2O  (intracellular)
   Genes: CLDAP_15360 or CLDAP_17730

76. Adenosine:phosphate alpha-D-ribosyltransferase (MNXR4522_i), EC 2.4.2.1, 2.4.2.28
   adenosine + phosphate <-> adenine + alpha-D-ribose 1-phosphate(2-)  (intracellular)
   Genes: CLDAP_09010

77. Adenosine ribohydrolase (MNXR56080_i), EC 3.2.2.1, 3.2.2.7, 3.2.2.8
   H2O + adenosine <-> adenine + beta-D-ribose  (intracellular)
   Genes: CLDAP_09010

78. guanosine:phosphate alpha-D-ribosyltransferase (MNXR4524_i), EC 2.4.2.1, 2.4.2.15
   guanine + alpha-D-ribose 1-phosphate(2-) <-> guanosine + phosphate  (intracellular)
   Genes: CLDAP_09010

79. ATP:IDP phosphotransferase (MNXR55766_i), EC 2.7.4.6
   H(+) + ATP + IDP <-> ITP(3-) + ADP  (intracellular)
   Genes: CLDAP_08620

80. guanosine 3'-diphosphate 5'-triphosphate 5'-phosphohydrolase (MNXR55609_i), EC 3.6.1.11, 3.6.1.40
   2 H(+) + guanosine 3',5'-bis(diphosphate) + phosphate <-> H(+) + guanosine 3'-diphosphate 5'-triphosphate + H2O  (intracellular)
   Genes: CLDAP_00740

81. ATP:GTP 3'-diphosphotransferase (MNXR55610_i), EC 2.7.6.5
   H(+) + AMP + guanosine 3'-diphosphate 5'-triphosphate <-> ATP + GTP  (intracellular)
   Genes: CLDAP_39810

82. ATP:dIDP phosphotransferase (MNXR55758_i), EC 2.7.4.6
   dIDP + ATP <-> dITP + ADP  (intracellular)
   Genes: CLDAP_08620

83. ADP:ATP adenylyltransferase (MNXR886_i), EC 2.7.7.53
   H(+) + ATP + ADP <-> P(1),P(4)-bis(5'-adenosyl) tetraphosphate(4-) + phosphate  (intracellular)
   Genes: CLDAP_24320